One subsystem of Roseibacterium-elongatum (paromita98/RECONSTRUCTION-OF-GENOME-SCALE-METABOLIC-MODEL), a genome-scale metabolic model of Roseicyclus elongatus: 10 reactions and 3 genes.

1. L-Cysteine hydrogen-sulfide-lyase (deaminating; pyruvate-forming), EC 4.4.1.1, 4.2.1.15
   H2O + L-Cysteine -> H+ + Pyruvate + NH3 + H2S  (cytosol)
   Genes: NZ_CP004372_1_2791937_2793049 or NZ_CP004372_1_3194951_3193794

2. L-Cystine L-Cysteine-lyase (deaminating), EC 4.4.1.1, 4.2.1.15
   H2O + L-Cystine <-> Pyruvate + NH3 + Thiocysteine  (cytosol)
   Genes: NZ_CP004372_1_2791937_2793049 or NZ_CP004372_1_3194951_3193794

3. Cystathionine L-homocysteine-lyase (deaminating), EC 4.4.1.13, 4.4.1.6, 4.4.1.8
   H2O + Cystathionine -> Pyruvate + NH3 + Homocysteine  (cytosol)

4. 5-Methyltetrahydropteroyltri-L-glutamate:L-homocysteine S-methyltransferase, EC 2.1.1.14
   Homocysteine + 5-Methyltetrahydropteroyltri-L-glutamate -> L-Methionine + Tetrahydropteroyltri-L-glutamate  (cytosol)

5. 5-methyltetrahydropteroyltri-L-glutamate:L-selenohomocysteine Se-methyltransferase, EC 2.1.1.14
   5-Methyltetrahydropteroyltri-L-glutamate + Selenohomocysteine <-> Tetrahydropteroyltri-L-glutamate + Selenomethionine  (cytosol)

6. Succinyl-CoA:L-homoserine O-succinyltransferase, EC 2.3.1.46
   Succinyl-CoA + L-Homoserine -> CoA + O-Succinyl-L-homoserine  (cytosol)
   Genes: NZ_CP004372_1_2827653_2828600

7. Selenocystathionine L-homocysteine-lyase (deaminating), EC 4.4.1.13, 4.4.1.6, 4.4.1.8
   H2O + Selenocystathionine -> Pyruvate + NH3 + Selenohomocysteine  (cytosol)

8. S-Alkyl-L-cysteine alkylthiol-lyase (deaminating), EC 4.4.1.13, 4.4.1.6, 4.4.1.8
   H2O + H+ + S-Alkyl-L-cysteine -> Pyruvate + NH3 + Alkyl thiol  (cytosol)

9. RS-CH2-CH(NH3+)COO- thiol-lyase (deaminating), EC 4.4.1.13, 4.4.1.6, 4.4.1.8
   H2O + H+ + S-Aryl-L-cysteine -> Pyruvate + NH3 + RSH  (cytosol)

10. L-cystathionine L-homocysteine-lyase (deaminating; pyruvate-forming), EC 4.4.1.13, 4.4.1.6, 4.4.1.8
   H2O + (2R)-2-azaniumyl-4-{[(2R)-2-azaniumyl-2-carboxylatoethyl]sulfanyl}butanoate -> Pyruvate + NH3 + Homocysteine  (cytosol)

Subsystem: L-methionine biosynthesis I